A KEGG organism pathway
Organism: Bdellovibrio bacteriovorus HD100 (Prokaryotes > Bacteria > Bdellovibrionota > Bdellovibrio)
Derived from the reference map by orthology, which does not show that the pathway is active here.

## Reaction sequence 1 (genes listed for only part of it)
1) L-Tyrosine => (2S)-3-(4-Hydroxyphenyl)-2-isocyanopropanoate. L-Tyrosine + D-Ribulose 5-phosphate <=> (2S)-3-(4-Hydroxyphenyl)-2-isocyanopropanoate + Hydroxyacetone + Formaldehyde + Orthophosphate + H2O (R12150, EC 4.1.99.24). Catalysed by L-tyrosine isonitrile synthase: pvcA (Bd1454).
2) (2S)-3-(4-Hydroxyphenyl)-2-isocyanopropanoate => (2E)-3-(4-Hydroxyphenyl)-2-isocyanoprop-2-enoate. (2S)-3-(4-Hydroxyphenyl)-2-isocyanopropanoate + 2-Oxoglutarate + Oxygen <=> (2E)-3-(4-Hydroxyphenyl)-2-isocyanoprop-2-enoate + Succinate + CO2 + H2O (R12081, EC 1.14.20.9). Catalysed by L-tyrosine isonitrile desaturase/decarboxylase: pvcB (Bd1455).
3) (2E)-3-(4-Hydroxyphenyl)-2-isocyanoprop-2-enoate => Paerucumarin. Reaction R12884. No gene is listed for this step.

## Further reactions
- L-Lysine => N6-Hydroxy-L-lysine. L-Lysine + Oxygen + NADPH + H+ <=> N6-Hydroxy-L-lysine + NADP+ + H2O (R00448, EC 1.14.13.59). Catalysed by lysine N6-hydroxylase: Bd1573.
- N6-Hydroxy-L-lysine => N6-Acetyl-N6-hydroxy-L-lysine. Acetyl-CoA + N6-Hydroxy-L-lysine <=> CoA + N6-Acetyl-N6-hydroxy-L-lysine (R03168, EC 2.3.1.102). Catalysed by acetyl CoA:N6-hydroxylysine acetyl transferase: iucB (Bd1575).
- N6-Acetyl-N6-hydroxy-L-lysine => N2-Citryl-N6-acetyl-N6-hydroxy-L-lysine. Citrate + N6-Acetyl-N6-hydroxy-L-lysine + ATP <=> N2-Citryl-N6-acetyl-N6-hydroxy-L-lysine + AMP + Diphosphate (R10090, EC 6.3.2.38). Catalysed by N2-citryl-N6-acetyl-N6-hydroxylysine synthase: iucA (Bd1576).
- N2-Citryl-N6-acetyl-N6-hydroxy-L-lysine => Aerobactin. N2-Citryl-N6-acetyl-N6-hydroxy-L-lysine + N6-Acetyl-N6-hydroxy-L-lysine + ATP <=> Aerobactin + AMP + Diphosphate (R10091, EC 6.3.2.39). Catalysed by aerobactin synthase: iucC (Bd1574).

This pathway is Biosynthesis of various other secondary metabolites - Bdellovibrio bacteriovorus HD100.
KEGG pathway bba00997
Class: Metabolism > Biosynthesis of other secondary metabolites
